Cardiolipin Biosynthesis CL(20:3(11Z,14Z,17Z)/16:0/18:1(9Z)/22:5(4Z,7Z,10Z,13Z,16Z)) (SMP0233338)

Organism: Homo sapiens
Category: Metabolite Pathway / Metabolic

Description:
Cardiolipin (CL) is an important component of the inner mitochondrial membrane where it constitutes about 20% of the total lipid composition. It is essential for the optimal function of numerous enzymes that are involved in mitochondrial energy metabolism (Wikipedia). Cardiolipin biosynthesis occurs mainly in the mitochondria, but there also exists an alternative synthesis route for CDP-diacylglycerol that takes place in the endoplasmic reticulum. This second route may supplement this pathway. All membrane-localized enzymes are coloured dark green in the image. First, dihydroxyacetone phosphate (or glycerone phosphate) from glycolysis is used by the cytosolic enzyme glycerol-3-phosphate dehydrogenase [NAD(+)] to synthesize sn-glycerol 3-phosphate. Second, the mitochondrial outer membrane enzyme glycerol-3-phosphate acyltransferase esterifies an acyl-group to the sn-1 position of sn-glycerol 3-phosphate to form 1-acyl-sn-glycerol 3-phosphate (lysophosphatidic acid or LPA). Third, the enzyme 1-acyl-sn-glycerol-3-phosphate acyltransferase converts LPA into phosphatidic acid (PA or 1,2-diacyl-sn-glycerol 3-phosphate) by esterifying an acyl-group to the sn-2 position of the glycerol backbone. PA is then transferred to the inner mitochondrial membrane to continue cardiolipin synthesis. Fourth, magnesium-dependent phosphatidate cytidylyltransferase catalyzes the conversion of PA into CDP-diacylglycerol. Fifth, CDP-diacylglycerol--glycerol-3-phosphate 3-phosphatidyltransferase synthesizes phosphatidylglycerophosphate (PGP). Sixth, phosphatidylglycerophosphatase and protein-tyrosine phosphatase dephosphorylates PGP to form phosphatidylglycerol (PG). Last, cardiolipin synthase catalyzes the synthesis of cardiolipin by transferring a phosphatidyl group from a second CDP-diacylglycerol to PG. It requires a divalent metal cation cofactor.

Proteins:
Glycerol-3-phosphate dehydrogenase [NAD(+)], cytoplasmic (GPD1, P21695); 1-Acyl-sn-glycerol-3-phosphate acyltransferase epsilon (AGPAT5, Q9NUQ2); Phosphatidate cytidylyltransferase 2 (CDS2, O95674); CDP-diacylglycerol--glycerol-3-phosphate 3-phosphatidyltransferase, mitochondrial (PGS1, Q32NB8); Phosphatidylglycerophosphatase and protein-tyrosine phosphatase 1 (PTPMT1, Q8WUK0); Cardiolipin synthase (CRLS1, Q9UJA2); Glycerol-3-phosphate acyltransferase

Genes in the diagram:
GPAM

Metabolites:
CDP-DG(18:1(9Z)/22:5(4Z,7Z,10Z,13Z,16Z)); Coenzyme A; Cytidine monophosphate; Cytidine triphosphate; Dihydroxyacetone phosphate; Eicosatrienoyl-CoA; Glycerol 3-phosphate; Hydrogen Ion; NAD; NADH; PG(16:0/16:0); Phosphate; Pyrophosphate; Water

Reactions among these elements:
1. Dihydroxyacetone phosphate + NADH => Glycerol 3-phosphate + NAD; catalyst: Glycerol-3-phosphate dehydrogenase [NAD(+)], cytoplasmic (GPD1)

References:
PMID 16678169, PMID 21173190, PMID 22409430, PMID 16460752, PMID 24549054, PMID 7772607, PMID 14702039, PMID 17974005